Cardiolipin Biosynthesis CL(18:0/18:2(9Z,12Z)/18:1(11Z)/18:2(9Z,12Z)) (SMP0069669, PW070683)

Organism: Mus musculus
Category: Metabolic

Description
Cardiolipin (CL) is an important component of the inner mitochondrial membrane where it constitutes about 20% of the total lipid composition. It is essential for the optimal function of numerous enzymes that are involved in mitochondrial energy metabolism (Wikipedia). Cardiolipin biosynthesis occurs mainly in the mitochondria, but there also exists an alternative synthesis route for CDP-diacylglycerol that takes place in the endoplasmic reticulum. This second route may supplement this pathway. All membrane-localized enzymes are coloured dark green in the image. First, dihydroxyacetone phosphate (or glycerone phosphate) from glycolysis is used by the cytosolic enzyme glycerol-3-phosphate dehydrogenase [NAD(+)] to synthesize sn-glycerol 3-phosphate. Second, the mitochondrial outer membrane enzyme glycerol-3-phosphate acyltransferase esterifies an acyl-group to the sn-1 position of sn-glycerol 3-phosphate to form 1-acyl-sn-glycerol 3-phosphate (lysophosphatidic acid or LPA). Third, the enzyme 1-acyl-sn-glycerol-3-phosphate acyltransferase converts LPA into phosphatidic acid (PA or 1,2-diacyl-sn-glycerol 3-phosphate) by esterifying an acyl-group to the sn-2 position of the glycerol backbone. PA is then transferred to the inner mitochondrial membrane to continue cardiolipin synthesis. Fourth, magnesium-dependent phosphatidate cytidylyltransferase catalyzes the conversion of PA into CDP-diacylglycerol. Fifth, CDP-diacylglycerol--glycerol-3-phosphate 3-phosphatidyltransferase synthesizes phosphatidylglycerophosphate (PGP). Sixth, phosphatidylglycerophosphatase and protein-tyrosine phosphatase dephosphorylates PGP to form phosphatidylglycerol (PG). Last, cardiolipin synthase catalyzes the synthesis of cardiolipin by transferring a phosphatidyl group from a second CDP-diacylglycerol to PG. It requires a divalent metal cation cofactor.

Reactions and transport
1. NADH + Dihydroxyacetone phosphate + Hydrogen Ion => NAD + Glycerol 3-phosphate; catalyst: Glycerol-3-phosphate dehydrogenase [NAD(+)], cytoplasmic (Gpd1)
2. Stearoyl-CoA + Glycerol 3-phosphate => Coenzyme A + LPA(18:0/0:0); catalyst: Glycerol-3-phosphate acyltransferase 1, mitochondrial (Gpam)
3. Linoleoyl-CoA + LPA(18:0/0:0) => Coenzyme A + PA(18:0/18:2(9Z,12Z)); catalyst: 1-acyl-sn-glycerol-3-phosphate acyltransferase epsilon (Agpat5)
4. Transport: PA(18:0/18:2(9Z,12Z)) [Mitochondrial Outer Membrane] => PA(18:0/18:2(9Z,12Z)) [Mitochondrial Inner Membrane]
5. Cytidine triphosphate + PA(18:0/18:2(9Z,12Z)) => CDP-DG(18:0/18:2(9Z,12Z)) + Pyrophosphate; catalyst: Phosphatidate cytidylyltransferase 2 (Cds2); EC 2.7.7.41
6. CDP-DG(18:0/18:2(9Z,12Z)) + Glycerol 3-phosphate => Cytidine monophosphate + PGP(18:0/18:2(9Z,12Z)); catalyst: CDP-diacylglycerol--glycerol-3-phosphate 3-phosphatidyltransferase, mitochondrial (Pgs1); EC 2.7.8.5
7. Water + PGP(18:0/18:2(9Z,12Z)) => PG(18:0/18:2(9Z,12Z)) + Phosphate; catalyst: Phosphatidylglycerophosphatase and protein-tyrosine phosphatase 1 (Ptpmt1)
8. PG(18:0/18:2(9Z,12Z)) + CDP-DG(18:1(11Z)/18:2(9Z,12Z)) => Cytidine monophosphate + CL(18:0/18:2(9Z,12Z)/18:1(11Z)/18:2(9Z,12Z)); catalyst: Cardiolipin synthase (CMP-forming) (Crls1)

Linked pathways
Glycolysis via Dihydroxyacetone phosphate

Proteins
Glycerol-3-phosphate acyltransferase 1, mitochondrial (Gpam, Q61586); Phosphatidylglycerophosphatase and protein-tyrosine phosphatase 1 (Ptpmt1, Q66GT5); CDP-diacylglycerol--glycerol-3-phosphate 3-phosphatidyltransferase, mitochondrial (Pgs1, Q8BHF7); Phosphatidate cytidylyltransferase 2 (Cds2, Q99L43); 1-acyl-sn-glycerol-3-phosphate acyltransferase epsilon (Agpat5, Q9D1E8); Cardiolipin synthase (CMP-forming) (Crls1, Q80ZM8); Glycerol-3-phosphate dehydrogenase [NAD(+)], cytoplasmic (Gpd1, P13707)

Metabolites
CDP-DG(18:0/18:2(9Z,12Z)); CDP-DG(18:1(11Z)/18:2(9Z,12Z)); CL(18:0/18:2(9Z,12Z)/18:1(11Z)/18:2(9Z,12Z)); Coenzyme A; Cytidine monophosphate; Cytidine triphosphate; Dihydroxyacetone phosphate; Glycerol 3-phosphate; Hydrogen Ion; LPA(18:0/0:0); Linoleoyl-CoA; NAD; NADH; PA(18:0/18:2(9Z,12Z)); PG(18:0/18:2(9Z,12Z)); PGP(18:0/18:2(9Z,12Z)); Phosphate; Pyrophosphate; Stearoyl-CoA; Water